Alternate Carbon Metabolism in Methylomonas methanica MC09
Subsystem of KBase model GCF_000214665.1, a genome-scale metabolic model of Methylomonas methanica MC09. It holds 5 reactions and 3 genes.
The model file names no subsystems; reactions are grouped by the subsystem or pathway that their identifiers have in BiGG, VMH, KEGG or MetaCyc, so a group may be only a fragment of its pathway.

1. Lactose galactohydrolase (rxn00816_c0), EC 3.2.1.108, 3.2.1.23
   H2O + LACT <=> D-Glucose + Galactose  (cytosol)
   Genes: METME_RS09925

2. Amylomaltase (maltohexaose) (rxn08129_c0), EC 2.4.1.25
   Maltose + Maltohexaose <=> D-Glucose + Maltoheptaose  (cytosol)
   Genes: METME_RS07620

3. Glycolate oxidase (rxn08655_c0)
   Glycolate + Ubiquinone-8 <=> Glyoxalate + Ubiquinol-8  (cytosol)
   Genes: METME_RS15540

4. Glycolate oxidase (rxn08656_c0)
   Glycolate + Menaquinone 8 => Glyoxalate + Menaquinol 8  (cytosol)
   Genes: METME_RS15540

5. Glycolate oxidase (rxn08657_c0)
   Glycolate + 2-Demethylmenaquinone 8 => Glyoxalate + 2-Demethylmenaquinol 8  (cytosol)
   Genes: METME_RS15540